Aromatic Compounds Degradation, B Ketoadipate pathway in an organism or community that the file does not name
Subsystem of CP070982 (sDiegoMart/coralme), a genome-scale metabolic model of an organism or community that the file does not name. It holds 12 reactions and 17 genes.
The model file names no subsystems; reactions are grouped by the subsystem or pathway that their identifiers have in BiGG, VMH, KEGG or MetaCyc, so a group may be only a fragment of its pathway.

reaction | equation | compartment | EC | gene rule | PMID
4 hydroxybenzoate NADPHoxygen oxidoreductase  3 hydroxylating | O2 + H+ + NADPH + 4-Hydroxybenzoate -> H2O + NADP+ + 3,4-Dihydroxybenzoate | cytosol | 1.14.13.2, 1.14.13.33 | G_PA14_03050 [JYG34_14675] | -
Protocatechuate 3 4 dioxygenase | O2 + 3,4-Dihydroxybenzoate -> 2 H+ + Cis,cis-Butadiene-1,2,4-tricarboxylate | cytosol | 1.13.11.3 | G_PA14_01900 [JYG34_22575] and G_PA14_01910 [JYG34_22570] | -
3 carboxy cis cis muconate cycloisomerase | H+ + Cis,cis-Butadiene-1,2,4-tricarboxylate -> 4-Carboxymuconolactone | cytosol | 5.5.1.2 | G_PA14_02830 [JYG34_05435] | -
4-CARBOXYMUCONOLACTONE-DECARBOXYLASE-RXN | H+ + 4-Carboxymuconolactone -> CO2 + 5-Oxo-4,5-dihydrofuran-2-acetate | cytosol | 4.1.1.44 | G_PA14_02850 [JYG34_05445] or G_PA14_58220 [JYG34_05010] | -
Mucolactone isomerase | Mucolactone <-> 5-Oxo-4,5-dihydrofuran-2-acetate | cytosol | 5.3.3.4 | G_PA14_32230 [JYG34_15055] | -
3-oxoadipate enol-lactone hydrolase | H2O + 5-Oxo-4,5-dihydrofuran-2-acetate -> H+ + 3-Oxoadipate | cytosol | 3.1.1.24 | G_PA14_02840 [JYG34_05440] | -
3-oxoadipate CoA-transferase | Succinyl-CoA + 3-Oxoadipate -> 3-Oxoadipyl-CoA + Succinate | cytosol | 2.8.3.6, 2.8.3.5 | G_PA14_38660 [JYG34_11935] and G_PA14_38640 [JYG34_11940] | -
Benzoate 1,2-dioxygenase | O2 + H+ + NADH + Benzoate -> NAD+ + Cis-1,2-Dihydroxycyclohexa-3,5-diene-1-carboxylate | cytosol | 1.14.12.10, 1.14.12.-, 1.18.1.- | G_PA14_32080 [JYG34_15085] and G_PA14_32100 [JYG34_15080] and G_PA14_32110 [JYG34_15075] | -
1,2-dihydrodihydroxybenzoate dehydrogenase | NAD+ + Cis-1,2-Dihydroxycyclohexa-3,5-diene-1-carboxylate -> NADH + CO2 + Catechol | cytosol | 1.3.1.25, 1.3.1.- | G_PA14_32130 [JYG34_15070] | -
Catechol 1,2-dioxygenase; | O2 + Catechol -> 2 H+ + Cis,cis-Muconate | cytosol | 1.13.11.1 | G_PA14_32240 [JYG34_15050] | -
Muconate cycloisomerase | H+ + Cis,cis-Muconate <-> Mucolactone | cytosol | 5.5.1.1 | G_PA14_32220 [JYG34_15060] | -
Dehydroshikimate dehydratase | 3-Dehydroshikimate -> H2O + 3,4-Dihydroxybenzoate | cytosol | 4.2.1.118, 1.13.11.27 | G_PA14_03000 [JYG34_09825] | -